EMBL GEMs Pseudomonas protegens CHA0: Cell Envelope Biosynthesis
Organism: Pseudomonas protegens CHA0
122 reactions and 62 genes.
The model file names no subsystems; reactions are grouped by the subsystem or pathway that their identifiers have in BiGG, VMH, KEGG or MetaCyc, so a group may be only a fragment of its pathway.

- Acetoacetyl-ACP + H+ + NADPH <=> (3R)-3-Hydroxyacyl-[acyl-carrier protein] + NADP+ in the cytosol. 3-oxoacyl-[acyl-carrier-protein] reductase (n-C4:0) (EC 1.1.1.100), encoded by PPRCHA0_RS07380 [WP_011059747_1] or PPRCHA0_RS07170 [WP_015634456_1] or fabG [WP_015634709_1] or PPRCHA0_RS09615 [WP_015634734_1] or PPRCHA0_RS15320 [WP_015635566_1] or PPRCHA0_RS24700 [WP_015636807_1].
- (3R)-3-Hydroxyacyl-[acyl-carrier protein] => But-2-enoyl-[acyl-carrier protein] + H2O in the cytosol. 3-hydroxyacyl-[acyl-carrier-protein] dehydratase (n-C4:0) (EC 4.2.1.58), encoded by fabZ [WP_007924058_1] or fabA [WP_011060067_1].
- But-2-enoyl-[acyl-carrier protein] + H+ + NADH => Butyryl-ACP (n-C4:0ACP) + NAD+ in the cytosol. Enoyl-[acyl-carrier-protein] reductase (NADH) (n-C4:0) (EC 2.3.1.-), encoded by fabI [WP_015635823_1] or PPRCHA0_RS17595 [WP_015635893_1].
- Butyryl-ACP (n-C4:0ACP) + H+ + Malonyl-[acyl-carrier protein] => 3-Oxohexanoyl-[acyl-carrier protein] + Acyl carrier protein + CO2 in the cytosol. 3-oxoacyl-[acyl-carrier-protein] synthase (n-C6:0) (EC 2.3.1.86), encoded by fabB [WP_011060066_1] or fabF [WP_011060119_1] or PPRCHA0_RS02480 [WP_015633877_1] or PPRCHA0_RS08650 [WP_015634640_1] or fabF [WP_015635913_1] or PPRCHA0_RS31125 [WP_015637510_1].
- 3-Oxohexanoyl-[acyl-carrier protein] + H+ + NADPH <=> (R)-3-Hydroxyhexanoyl-[acyl-carrier protein] + NADP+ in the cytosol. 3-oxoacyl-[acyl-carrier-protein] reductase (n-C6:0) (EC 2.3.1.86), encoded by PPRCHA0_RS07380 [WP_011059747_1] or PPRCHA0_RS07170 [WP_015634456_1] or fabG [WP_015634709_1] or PPRCHA0_RS09615 [WP_015634734_1] or PPRCHA0_RS15320 [WP_015635566_1] or PPRCHA0_RS24700 [WP_015636807_1].
- (R)-3-Hydroxyhexanoyl-[acyl-carrier protein] => H2O + Trans-Hex-2-enoyl-[acyl-carrier protein] in the cytosol. 3-hydroxyacyl-[acyl-carrier-protein] dehydratase (n-C6:0) (EC 4.2.1.59), encoded by fabZ [WP_007924058_1] or fabA [WP_011060067_1].
- H+ + NADH + Trans-Hex-2-enoyl-[acyl-carrier protein] => Hexanoyl-ACP (n-C6:0ACP) + NAD+ in the cytosol. Enoyl-[acyl-carrier-protein] reductase (NADH) (n-C6:0) (EC 2.3.1.-), encoded by fabI [WP_015635823_1] or PPRCHA0_RS17595 [WP_015635893_1].
- H+ + Hexanoyl-ACP (n-C6:0ACP) + Malonyl-[acyl-carrier protein] => 3-Oxooctanoyl-[acyl-carrier protein] + Acyl carrier protein + CO2 in the cytosol. 3-oxoacyl-[acyl-carrier-protein] synthase (n-C8:0) (EC 2.3.1.86), encoded by fabB [WP_011060066_1] or fabF [WP_011060119_1] or PPRCHA0_RS02480 [WP_015633877_1] or PPRCHA0_RS08650 [WP_015634640_1] or fabF [WP_015635913_1] or PPRCHA0_RS31125 [WP_015637510_1].
- 3-Oxooctanoyl-[acyl-carrier protein] + H+ + NADPH <=> (R)-3-Hydroxyoctanoyl-[acyl-carrier protein] + NADP+ in the cytosol. 3-oxoacyl-[acyl-carrier-protein] reductase (n-C8:0) (EC 2.3.1.86), encoded by PPRCHA0_RS07380 [WP_011059747_1] or PPRCHA0_RS07170 [WP_015634456_1] or fabG [WP_015634709_1] or PPRCHA0_RS09615 [WP_015634734_1] or PPRCHA0_RS15320 [WP_015635566_1] or PPRCHA0_RS24700 [WP_015636807_1].
- (R)-3-Hydroxyoctanoyl-[acyl-carrier protein] => H2O + Trans-Oct-2-enoyl-[acyl-carrier protein] in the cytosol. 3-hydroxyacyl-[acyl-carrier-protein] dehydratase (n-C8:0) (EC 4.2.1.59), encoded by fabZ [WP_007924058_1] or fabA [WP_011060067_1].
- H+ + NADH + Trans-Oct-2-enoyl-[acyl-carrier protein] => NAD+ + Octanoyl-ACP (n-C8:0ACP) in the cytosol. Enoyl-[acyl-carrier-protein] reductase (NADH) (n-C8:0) (EC 2.3.1.-), encoded by fabI [WP_015635823_1] or PPRCHA0_RS17595 [WP_015635893_1].
- H+ + Malonyl-[acyl-carrier protein] + Octanoyl-ACP (n-C8:0ACP) => 3-Oxodecanoyl-[acyl-carrier protein] + Acyl carrier protein + CO2 in the cytosol. 3-oxoacyl-[acyl-carrier-protein] synthase (n-C10:0) (EC 2.3.1.86), encoded by fabB [WP_011060066_1] or fabF [WP_011060119_1] or PPRCHA0_RS02480 [WP_015633877_1] or PPRCHA0_RS08650 [WP_015634640_1] or fabF [WP_015635913_1] or PPRCHA0_RS31125 [WP_015637510_1].
- 3-Oxodecanoyl-[acyl-carrier protein] + H+ + NADPH <=> (R)-3-Hydroxydecanoyl-[acyl-carrier protein] + NADP+ in the cytosol. 3-oxoacyl-[acyl-carrier-protein] reductase (n-C10:0) (EC 2.3.1.86), encoded by PPRCHA0_RS07380 [WP_011059747_1] or PPRCHA0_RS07170 [WP_015634456_1] or fabG [WP_015634709_1] or PPRCHA0_RS09615 [WP_015634734_1] or PPRCHA0_RS15320 [WP_015635566_1] or PPRCHA0_RS24700 [WP_015636807_1].
- (R)-3-Hydroxydecanoyl-[acyl-carrier protein] => H2O + Trans-Dec-2-enoyl-[acyl-carrier protein] in the cytosol. 3-hydroxyacyl-[acyl-carrier-protein] dehydratase (n-C10:0) (EC 4.2.1.59), encoded by fabZ [WP_007924058_1] or fabA [WP_011060067_1].
- H+ + NADH + Trans-Dec-2-enoyl-[acyl-carrier protein] => Decanoyl-ACP (n-C10:0ACP) + NAD+ in the cytosol. Enoyl-[acyl-carrier-protein] reductase (NADH) (n-C10:0) (EC 2.3.1.-), encoded by fabI [WP_015635823_1] or PPRCHA0_RS17595 [WP_015635893_1].
- Decanoyl-ACP (n-C10:0ACP) + H+ + Malonyl-[acyl-carrier protein] => 3-Oxododecanoyl-[acyl-carrier protein] + Acyl carrier protein + CO2 in the cytosol. 3-oxoacyl-[acyl-carrier-protein] synthase (n-C12:0) (EC 2.3.1.86), encoded by fabB [WP_011060066_1] or fabF [WP_011060119_1] or PPRCHA0_RS02480 [WP_015633877_1] or PPRCHA0_RS08650 [WP_015634640_1] or fabF [WP_015635913_1] or PPRCHA0_RS31125 [WP_015637510_1].
- 3-Oxododecanoyl-[acyl-carrier protein] + H+ + NADPH <=> (R)-3-Hydroxydodecanoyl-[acyl-carrier protein] + NADP+ in the cytosol. 3-oxoacyl-[acyl-carrier-protein] reductase (n-C12:0) (EC 2.3.1.86), encoded by PPRCHA0_RS07380 [WP_011059747_1] or PPRCHA0_RS07170 [WP_015634456_1] or fabG [WP_015634709_1] or PPRCHA0_RS09615 [WP_015634734_1] or PPRCHA0_RS15320 [WP_015635566_1] or PPRCHA0_RS24700 [WP_015636807_1].
- (R)-3-Hydroxydodecanoyl-[acyl-carrier protein] => H2O + Trans-Dodec-2-enoyl-[acyl-carrier protein] in the cytosol. 3-hydroxyacyl-[acyl-carrier-protein] dehydratase (n-C12:0) (EC 4.2.1.59), encoded by fabZ [WP_007924058_1] or fabA [WP_011060067_1].
- H+ + NADH + Trans-Dodec-2-enoyl-[acyl-carrier protein] => Dodecanoyl-ACP (n-C12:0ACP) + NAD+ in the cytosol. Enoyl-[acyl-carrier-protein] reductase (NADH) (n-C12:0) (EC 2.3.1.-), encoded by fabI [WP_015635823_1] or PPRCHA0_RS17595 [WP_015635893_1].
- Dodecanoyl-ACP (n-C12:0ACP) + H+ + Malonyl-[acyl-carrier protein] => 3-Oxotetradecanoyl-[acyl-carrier protein] + Acyl carrier protein + CO2 in the cytosol. 3-oxoacyl-[acyl-carrier-protein] synthase (n-C14:0) (EC 2.3.1.86), encoded by fabB [WP_011060066_1] or fabF [WP_011060119_1] or PPRCHA0_RS02480 [WP_015633877_1] or PPRCHA0_RS08650 [WP_015634640_1] or fabF [WP_015635913_1] or PPRCHA0_RS31125 [WP_015637510_1].
- 3-Oxotetradecanoyl-[acyl-carrier protein] + H+ + NADPH <=> (R)-3-Hydroxytetradecanoyl-[acyl-carrier protein] + NADP+ in the cytosol. 3-oxoacyl-[acyl-carrier-protein] reductase (n-C14:0) (EC 2.3.1.86), encoded by PPRCHA0_RS07380 [WP_011059747_1] or PPRCHA0_RS07170 [WP_015634456_1] or fabG [WP_015634709_1] or PPRCHA0_RS09615 [WP_015634734_1] or PPRCHA0_RS15320 [WP_015635566_1] or PPRCHA0_RS24700 [WP_015636807_1].
- (R)-3-Hydroxytetradecanoyl-[acyl-carrier protein] => H2O + Trans-Tetradec-2-enoyl-[acyl-carrier protein] in the cytosol. 3-hydroxyacyl-[acyl-carrier-protein] dehydratase (n-C14:0) (EC 4.2.1.59), encoded by fabZ [WP_007924058_1] or fabA [WP_011060067_1].
- H+ + NADH + Trans-Tetradec-2-enoyl-[acyl-carrier protein] => Myristoyl-ACP (n-C14:0ACP) + NAD+ in the cytosol. Enoyl-[acyl-carrier-protein] reductase (NADH) (n-C14:0) (EC 2.3.1.-), encoded by fabI [WP_015635823_1] or PPRCHA0_RS17595 [WP_015635893_1].
- H+ + Malonyl-[acyl-carrier protein] + Myristoyl-ACP (n-C14:0ACP) => 3-Oxohexadecanoyl-[acyl-carrier protein] + Acyl carrier protein + CO2 in the cytosol. 3-oxoacyl-[acyl-carrier-protein] synthase (n-C16:0) (EC 2.3.1.86), encoded by fabB [WP_011060066_1] or fabF [WP_011060119_1] or PPRCHA0_RS02480 [WP_015633877_1] or PPRCHA0_RS08650 [WP_015634640_1] or fabF [WP_015635913_1] or PPRCHA0_RS31125 [WP_015637510_1].
- 3-Oxohexadecanoyl-[acyl-carrier protein] + H+ + NADPH <=> R-3-hydroxypalmitoyl-[acyl-carrier protein] + NADP+ in the cytosol. 3-oxoacyl-[acyl-carrier-protein] reductase (n-C16:0) (EC 2.3.1.86), encoded by PPRCHA0_RS07380 [WP_011059747_1] or PPRCHA0_RS07170 [WP_015634456_1] or fabG [WP_015634709_1] or PPRCHA0_RS09615 [WP_015634734_1] or PPRCHA0_RS15320 [WP_015635566_1] or PPRCHA0_RS24700 [WP_015636807_1].
- R-3-hydroxypalmitoyl-[acyl-carrier protein] => H2O + Trans-Hexadec-2-enoyl-[acyl-carrier protein] in the cytosol. 3-hydroxyacyl-[acyl-carrier-protein] dehydratase (n-C16:0) (EC 4.2.1.59), encoded by fabZ [WP_007924058_1] or fabA [WP_011060067_1].
- H+ + NADH + Trans-Hexadec-2-enoyl-[acyl-carrier protein] => NAD+ + Palmitoyl-ACP (n-C16:0ACP) in the cytosol. Enoyl-[acyl-carrier-protein] reductase (NADH) (n-C16:0) (EC 1.3.1.9), encoded by fabI [WP_015635823_1] or PPRCHA0_RS17595 [WP_015635893_1].
- H+ + Malonyl-[acyl-carrier protein] + Palmitoyl-ACP (n-C16:0ACP) => 3-Oxooctadecanoyl-[acyl-carrier protein] + Acyl carrier protein + CO2 in the cytosol. 3-oxoacyl-[acyl-carrier-protein] synthase (n-C18:0) (EC 2.3.1.41), encoded by fabB [WP_011060066_1] or PPRCHA0_RS02480 [WP_015633877_1] or PPRCHA0_RS08650 [WP_015634640_1] or fabF [WP_015635913_1] or PPRCHA0_RS31125 [WP_015637510_1].
- 3-Oxooctadecanoyl-[acyl-carrier protein] + H+ + NADPH <=> (R)-3-Hydroxyoctadecanoyl-[acyl-carrier protein] + NADP+ in the cytosol. 3-oxoacyl-[acyl-carrier-protein] reductase (n-C18:0) (EC 1.1.1.100), encoded by PPRCHA0_RS07380 [WP_011059747_1] or PPRCHA0_RS07170 [WP_015634456_1] or fabG [WP_015634709_1] or PPRCHA0_RS09615 [WP_015634734_1] or PPRCHA0_RS15320 [WP_015635566_1] or PPRCHA0_RS24700 [WP_015636807_1].
- (R)-3-Hydroxyoctadecanoyl-[acyl-carrier protein] => H2O + Trans-octadec-2-enoyl-[acyl-carrier protein] in the cytosol. 3-hydroxyacyl-[acyl-carrier-protein] dehydratase (n-C18:0) (EC 4.2.1.61), encoded by fabZ [WP_007924058_1] or fabA [WP_011060067_1].
- H+ + NADH + Trans-octadec-2-enoyl-[acyl-carrier protein] => NAD+ + Octadecanoyl-ACP (n-C18:0ACP) in the cytosol. Enoyl-[acyl-carrier-protein] reductase (NADH) (n-C18:0) (EC 1.3.1.9), encoded by fabI [WP_015635823_1] or PPRCHA0_RS17595 [WP_015635893_1].
- H+ + NADPH + Trans-octadec-2-enoyl-[acyl-carrier protein] => NADP+ + Octadecanoyl-ACP (n-C18:0ACP) in the cytosol. Enoyl-[acyl-carrier-protein] reductase (NADPH) (n-C18:0) (EC 1.3.1.10), encoded by fabI [WP_015635823_1].
- Acyl carrier protein + ATP + Tetradecanoate (n-C14:0) => AMP + Myristoyl-ACP (n-C14:0ACP) + Diphosphate in the cytosol. Acyl-[acyl-carrier-protein] synthetase (n-C14:0) (EC 6.2.1.20), encoded by PPRCHA0_RS23005 [WP_015636622_1].
- H2O + Myristoyl-ACP (n-C14:0ACP) => Acyl carrier protein + H+ + Tetradecanoate (n-C14:0) in the cytosol. Fatty-acyl-ACP hydrolase (EC 3.1.2.14), encoded by PPRCHA0_RS07040 [WP_015634438_1].
- Acyl carrier protein + ATP + Tetradecenoate (n-C14:1) => AMP + Diphosphate + Cis-tetradec-7-enoyl-[acyl-carrier protein] (n-C14:1) in the cytosol. Acyl-[acyl-carrier-protein] synthetase  (n-C14:1) (EC 6.2.1.20), encoded by PPRCHA0_RS23005 [WP_015636622_1].
- H+ + Malonyl-[acyl-carrier protein] + Cis-tetradec-7-enoyl-[acyl-carrier protein] (n-C14:1) => 3-oxo-cis-palm-9-eoyl-[acyl-carrier protein] + Acyl carrier protein + CO2 in the cytosol. 3-oxoacyl-[acyl-carrier-protein] synthase (n-C16:1) (EC 2.3.1.41), encoded by fabB [WP_011060066_1] or PPRCHA0_RS02480 [WP_015633877_1] or PPRCHA0_RS08650 [WP_015634640_1] or fabF [WP_015635913_1] or PPRCHA0_RS31125 [WP_015637510_1].
- 3-oxo-cis-palm-9-eoyl-[acyl-carrier protein] + H+ + NADPH => (R)-3-hydroxy-cis-palm-9-eoyl-[acyl-carrier protein] + NADP+ in the cytosol. 3-oxoacyl-[acyl-carrier-protein] reductase (n-C16:1) (EC 1.1.1.100), encoded by PPRCHA0_RS07380 [WP_011059747_1] or PPRCHA0_RS07170 [WP_015634456_1] or fabG [WP_015634709_1] or PPRCHA0_RS09615 [WP_015634734_1] or PPRCHA0_RS15320 [WP_015635566_1] or PPRCHA0_RS24700 [WP_015636807_1].
- (R)-3-hydroxy-cis-palm-9-eoyl-[acyl-carrier protein] => H2O + Trans-3-cis-9-palmitoleoyl-[acyl-carrier protein] in the cytosol. 3-hydroxyacyl-[acyl-carrier-protein] dehydratase (n-C16:1) (EC 4.2.1.61), encoded by fabZ [WP_007924058_1] or fabA [WP_011060067_1].
- H+ + NADH + Trans-3-cis-9-palmitoleoyl-[acyl-carrier protein] => Cis-hexadec-9-enoyl-[acyl-carrier protein] (n-C16:1) + NAD+ in the cytosol. Enoyl-[acyl-carrier-protein] reductase (NADH) (n-C16:1) (EC 1.3.1.9), encoded by fabI [WP_015635823_1] or PPRCHA0_RS17595 [WP_015635893_1].
- H+ + Cis-hexadec-9-enoyl-[acyl-carrier protein] (n-C16:1) + Malonyl-[acyl-carrier protein] => 3-oxo-cis-vacc-11-enoyl-[acyl-carrier protein] + Acyl carrier protein + CO2 in the cytosol. 3-oxoacyl-[acyl-carrier-protein] synthase (n-C18:1) (EC 2.3.1.179), encoded by fabB [WP_011060066_1] or PPRCHA0_RS02480 [WP_015633877_1] or PPRCHA0_RS08650 [WP_015634640_1] or fabF [WP_015635913_1] or PPRCHA0_RS31125 [WP_015637510_1].
- 3-oxo-cis-vacc-11-enoyl-[acyl-carrier protein] + H+ + NADPH => (R)-3-hydroxy-cis-vacc-11-enoyl-[acyl-carrier protein] + NADP+ in the cytosol. 3-oxoacyl-[acyl-carrier-protein] reductase (n-C18:1) (EC 1.1.1.100), encoded by PPRCHA0_RS07380 [WP_011059747_1] or PPRCHA0_RS07170 [WP_015634456_1] or fabG [WP_015634709_1] or PPRCHA0_RS09615 [WP_015634734_1] or PPRCHA0_RS15320 [WP_015635566_1] or PPRCHA0_RS24700 [WP_015636807_1].
- (R)-3-hydroxy-cis-vacc-11-enoyl-[acyl-carrier protein] => H2O + Trans-3-cis-11-vacceoyl-[acyl-carrier protein] in the cytosol. 3-hydroxyacyl-[acyl-carrier-protein] dehydratase (n-C18:1) (EC 4.2.1.61), encoded by fabZ [WP_007924058_1] or fabA [WP_011060067_1].
- H+ + NADH + Trans-3-cis-11-vacceoyl-[acyl-carrier protein] => NAD+ + Cis-octadec-11-enoyl-[acyl-carrier protein] (n-C18:1) in the cytosol. Enoyl-[acyl-carrier-protein] reductase (NADH) (n-C18:1) (EC 1.3.1.9), encoded by fabI [WP_015635823_1] or PPRCHA0_RS17595 [WP_015635893_1].
- H+ + NADPH + Trans-3-cis-11-vacceoyl-[acyl-carrier protein] => NADP+ + Cis-octadec-11-enoyl-[acyl-carrier protein] (n-C18:1) in the cytosol. Enoyl-[acyl-carrier-protein] reductase (NADPH) (n-C18:1) (EC 1.3.1.10), encoded by fabI [WP_015635823_1].
- Acyl carrier protein + ATP + Hexadecanoate (n-C16:0) => AMP + Palmitoyl-ACP (n-C16:0ACP) + Diphosphate in the cytosol. Acyl-[acyl-carrier-protein] synthetase  (n-C16:0) (EC 6.2.1.20), encoded by PPRCHA0_RS23005 [WP_015636622_1].
- H2O + Palmitoyl-ACP (n-C16:0ACP) => Acyl carrier protein + H+ + Hexadecanoate (n-C16:0) in the cytosol. Fatty-acyl-ACP hydrolase (EC 3.1.2.14), encoded by PPRCHA0_RS07040 [WP_015634438_1].
- Acyl carrier protein + ATP + Hexadecenoate (n-C16:1) => AMP + Cis-hexadec-9-enoyl-[acyl-carrier protein] (n-C16:1) + Diphosphate in the cytosol. Acyl-[acyl-carrier-protein] synthetase  (n-C16:1), encoded by PPRCHA0_RS23005 [WP_015636622_1].
- H2O + Cis-hexadec-9-enoyl-[acyl-carrier protein] (n-C16:1) => Acyl carrier protein + H+ + Hexadecenoate (n-C16:1) in the cytosol. Fatty-acyl-ACP hydrolase (EC 3.1.2.14), encoded by PPRCHA0_RS07040 [WP_015634438_1].
- Acyl carrier protein + ATP + Octadecenoate (n-C18:1) => AMP + Cis-octadec-11-enoyl-[acyl-carrier protein] (n-C18:1) + Diphosphate in the cytosol. Acyl-[acyl-carrier-protein] synthetase  (n-C18:1), encoded by PPRCHA0_RS23005 [WP_015636622_1].
- Acyl carrier protein + ATP + Octadecanoate (n-C18:0) => AMP + Octadecanoyl-ACP (n-C18:0ACP) + Diphosphate in the cytosol. Acyl-[acyl-carrier-protein] synthetase  (n-C18:0) (EC 6.2.1.20), encoded by PPRCHA0_RS23005 [WP_015636622_1].
- Acyl carrier protein + ATP + Dodecanoate (n-C12:0) => AMP + Dodecanoyl-ACP (n-C12:0ACP) + Diphosphate in the cytosol. Acyl-[acyl-carrier-protein] synthetase  (n-C12:0) (EC 6.2.1.), encoded by PPRCHA0_RS23005 [WP_015636622_1].
- Dodecanoyl-ACP (n-C12:0ACP) + H2O => Acyl carrier protein + Dodecanoate (n-C12:0) + H+ in the cytosol. Fatty-acyl-ACP hydrolase (EC 3.1.2.21), encoded by PPRCHA0_RS07040 [WP_015634438_1].
- Acyl carrier protein + ATP + Decanoate (n-C10:0) => AMP + Decanoyl-ACP (n-C10:0ACP) + Diphosphate in the cytosol. Acyl-[acyl-carrier-protein] synthetase  (n-C10:0) (EC 6.2.1.20), encoded by PPRCHA0_RS23005 [WP_015636622_1].
- Decanoyl-ACP (n-C10:0ACP) + H2O => Acyl carrier protein + Decanoate (n-C10:0) + H+ in the cytosol. Fatty-acyl-ACP hydrolase (EC 3.1.2.21), encoded by PPRCHA0_RS07040 [WP_015634438_1].
- Acyl carrier protein + ATP + Octanoate (n-C8:0) => AMP + Octanoyl-ACP (n-C8:0ACP) + Diphosphate in the cytosol. Acyl-[acyl-carrier-protein] synthetase  (n-C8:0) (EC 6.2.1.), encoded by PPRCHA0_RS23005 [WP_015636622_1].
- H2O + Octanoyl-ACP (n-C8:0ACP) => Acyl carrier protein + H+ + Octanoate (n-C8:0) in the cytosol. Fatty-acyl-ACP hydrolase (EC 3.1.2.21), encoded by PPRCHA0_RS07040 [WP_015634438_1].
- H+ + NADPH + Trans-3-cis-9-palmitoleoyl-[acyl-carrier protein] => Cis-hexadec-9-enoyl-[acyl-carrier protein] (n-C16:1) + NADP+ in the cytosol. Enoyl-[acyl-carrier-protein] reductase (NADPH) (n-C16:1) (EC 1.3.1.10), encoded by fabI [WP_015635823_1].
- H2O + Cis-tetradec-7-enoyl-[acyl-carrier protein] (n-C14:1) => Acyl carrier protein + H+ + Tetradecenoate (n-C14:1) in the cytosol. Fatty-acyl-ACP hydrolase (EC 3.1.2.14), encoded by PPRCHA0_RS07040 [WP_015634438_1].
- H+ + NADPH + Trans-Hexadec-2-enoyl-[acyl-carrier protein] => NADP+ + Palmitoyl-ACP (n-C16:0ACP) in the cytosol. Enoyl-[acyl-carrier-protein] reductase (NADPH) (n-C16:0) (EC 1.3.1.10), encoded by fabI [WP_015635823_1].
- H+ + NADPH + Trans-Tetradec-2-enoyl-[acyl-carrier protein] => Myristoyl-ACP (n-C14:0ACP) + NADP+ in the cytosol. Enoyl-[acyl-carrier-protein] reductase (NADPH) (n-C14:0) (EC 2.3.1.86), encoded by fabI [WP_015635823_1].
- H+ + NADPH + Trans-Dodec-2-enoyl-[acyl-carrier protein] => Dodecanoyl-ACP (n-C12:0ACP) + NADP+ in the cytosol. Enoyl-[acyl-carrier-protein] reductase (NADPH) (n-C12:0) (EC 2.3.1.86), encoded by fabI [WP_015635823_1].
- H+ + NADPH + Trans-Dec-2-enoyl-[acyl-carrier protein] => Decanoyl-ACP (n-C10:0ACP) + NADP+ in the cytosol. Enoyl-[acyl-carrier-protein] reductase (NADPH) (n-C10:0) (EC 2.3.1.86), encoded by fabI [WP_015635823_1].
- Trans-Dec-2-enoyl-[acyl-carrier protein] <=> Cis-dec-3-enoyl-[acyl-carrier protein] (n-C10:1) in the cytosol. Trans-2-decenoyl-ACP isomerase, encoded by fabA [WP_011060067_1].
- Cis-dec-3-enoyl-[acyl-carrier protein] (n-C10:1) + H+ + Malonyl-[acyl-carrier protein] => 3-oxo-cis-dodec-5-enoyl-[acyl-carrier protein] + Acyl carrier protein + CO2 in the cytosol. 3-oxoacyl-[acyl-carrier-protein] synthase (n-C12:1) (EC 2.3.1.41), encoded by fabB [WP_011060066_1] or PPRCHA0_RS02480 [WP_015633877_1] or PPRCHA0_RS08650 [WP_015634640_1] or fabF [WP_015635913_1] or PPRCHA0_RS31125 [WP_015637510_1].
- 3-oxo-cis-dodec-5-enoyl-[acyl-carrier protein] + H+ + NADPH => (R)-3-hydroxy-cis-dodec-5-enoyl-[acyl-carrier protein] + NADP+ in the cytosol. 3-oxoacyl-[acyl-carrier-protein] reductase (n-C12:1) (EC 1.1.1.100), encoded by PPRCHA0_RS07380 [WP_011059747_1] or PPRCHA0_RS07170 [WP_015634456_1] or fabG [WP_015634709_1] or PPRCHA0_RS09615 [WP_015634734_1] or PPRCHA0_RS15320 [WP_015635566_1] or PPRCHA0_RS24700 [WP_015636807_1].
- (R)-3-hydroxy-cis-dodec-5-enoyl-[acyl-carrier protein] => H2O + Trans-3-cis-5-dodecenoyl-[acyl-carrier protein] in the cytosol. 3-hydroxyacyl-[acyl-carrier-protein] dehydratase (n-C12:1) (EC 4.2.1.61), encoded by fabZ [WP_007924058_1] or fabA [WP_011060067_1].
- H+ + NADH + Trans-3-cis-5-dodecenoyl-[acyl-carrier protein] => Cis-dodec-5-enoyl-[acyl-carrier protein] (n-C12:1) + NAD+ in the cytosol. Enoyl-[acyl-carrier-protein] reductase (NADH) (n-C12:1) (EC 1.3.1.9), encoded by fabI [WP_015635823_1] or PPRCHA0_RS17595 [WP_015635893_1].
- Cis-dodec-5-enoyl-[acyl-carrier protein] (n-C12:1) + H+ + Malonyl-[acyl-carrier protein] => 3-oxo-cis-myristol-7-eoyl-[acyl-carrier protein] + Acyl carrier protein + CO2 in the cytosol. 3-oxoacyl-[acyl-carrier-protein] synthase (n-C14:1) (EC 2.3.1.41), encoded by fabB [WP_011060066_1] or PPRCHA0_RS02480 [WP_015633877_1] or PPRCHA0_RS08650 [WP_015634640_1] or fabF [WP_015635913_1] or PPRCHA0_RS31125 [WP_015637510_1].
- 3-oxo-cis-myristol-7-eoyl-[acyl-carrier protein] + H+ + NADPH => (R)-3-hydroxy-cis-myristol-7-eoyl-[acyl-carrier protein] + NADP+ in the cytosol. 3-oxoacyl-[acyl-carrier-protein] reductase (n-C14:1) (EC 1.1.1.100), encoded by PPRCHA0_RS07380 [WP_011059747_1] or PPRCHA0_RS07170 [WP_015634456_1] or fabG [WP_015634709_1] or PPRCHA0_RS09615 [WP_015634734_1] or PPRCHA0_RS15320 [WP_015635566_1] or PPRCHA0_RS24700 [WP_015636807_1].
- (R)-3-hydroxy-cis-myristol-7-eoyl-[acyl-carrier protein] => H2O + Trans-3-cis-7-myristoleoyl-[acyl-carrier protein] in the cytosol. 3-hydroxyacyl-[acyl-carrier-protein] dehydratase (n-C14:1) (EC 4.2.1.61), encoded by fabZ [WP_007924058_1] or fabA [WP_011060067_1].
- H+ + NADH + Trans-3-cis-7-myristoleoyl-[acyl-carrier protein] => NAD+ + Cis-tetradec-7-enoyl-[acyl-carrier protein] (n-C14:1) in the cytosol. Enoyl-[acyl-carrier-protein] reductase (NADH) (n-C14:1) (EC 1.3.1.9), encoded by fabI [WP_015635823_1] or PPRCHA0_RS17595 [WP_015635893_1].
- H+ + NADPH + Trans-3-cis-7-myristoleoyl-[acyl-carrier protein] => NADP+ + Cis-tetradec-7-enoyl-[acyl-carrier protein] (n-C14:1) in the cytosol. Enoyl-[acyl-carrier-protein] reductase (NADPH) (n-C14:1) (EC 1.3.1.10), encoded by fabI [WP_015635823_1].
- H+ + NADPH + Trans-3-cis-5-dodecenoyl-[acyl-carrier protein] => Cis-dodec-5-enoyl-[acyl-carrier protein] (n-C12:1) + NADP+ in the cytosol. Enoyl-[acyl-carrier-protein] reductase (NADPH) (n-C12:1) (EC 1.3.1.10), encoded by fabI [WP_015635823_1].
- H+ + NADPH + Trans-Oct-2-enoyl-[acyl-carrier protein] => NADP+ + Octanoyl-ACP (n-C8:0ACP) in the cytosol. Enoyl-[acyl-carrier-protein] reductase (NADPH) (n-C8:0) (EC 2.3.1.86), encoded by fabI [WP_015635823_1].
- H+ + NADPH + Trans-Hex-2-enoyl-[acyl-carrier protein] => Hexanoyl-ACP (n-C6:0ACP) + NADP+ in the cytosol. Enoyl-[acyl-carrier-protein] reductase (NADPH) (n-C6:0) (EC 2.3.1.86), encoded by fabI [WP_015635823_1].
- But-2-enoyl-[acyl-carrier protein] + H+ + NADPH => Butyryl-ACP (n-C4:0ACP) + NADP+ in the cytosol. Enoyl-[acyl-carrier-protein] reductase (NADPH) (n-C4:0) (EC 2.3.1.86), encoded by fabI [WP_015635823_1].
- 2 D-Alanine + ATP <=> ADP + D-Alanyl-D-alanine + H+ + Phosphate in the cytosol. D-alanine-D-alanine ligase (reversible) (EC 6.3.2.4), encoded by ddlA [WP_011063436_1] or PPRCHA0_RS25760 [WP_015636927_1].
- D-Alanyl-D-alanine + ATP + UDP-N-acetylmuramoyl-L-alanyl-D-gamma-glutamyl-meso-2,6-diaminopimelate => ADP + H+ + Phosphate + UDP-N-acetylmuramoyl-L-alanyl-D-glutamyl-meso-2,6-diaminopimeloyl-D-alanyl-D-alanine in the cytosol. UDP-N-acetylmuramoyl-L-alanyl-D-glutamyl-meso-2,6-diaminopimeloyl-D-alanyl-D-alanine synthetase (EC 6.3.2.10), encoded by PPRCHA0_RS25790 [WP_015636930_1].
- Undecaprenyl phosphate + UDP-N-acetylmuramoyl-L-alanyl-D-glutamyl-meso-2,6-diaminopimeloyl-D-alanyl-D-alanine => Undecaprenyl-diphospho-N-acetylmuramoyl-L-alanyl-D-glutamyl-meso-2,6-diaminopimeloyl-D-alanyl-D-alanine + UMP in the cytosol. Phospho-N-acetylmuramoyl-pentapeptide-transferase (meso-2,6-diaminopimelate) (EC 2.7.8.13), encoded by mraY [WP_011063313_1].
- UDP-N-acetyl-D-glucosamine + Undecaprenyl-diphospho-N-acetylmuramoyl-L-alanyl-D-glutamyl-meso-2,6-diaminopimeloyl-D-alanyl-D-alanine => H+ + Undecaprenyl-diphospho-N-acetylmuramoyl-(N-acetylglucosamine)-L-ala-D-glu-meso-2,6-diaminopimeloyl-D-ala-D-ala + UDP in the cytosol. UDP-N-acetylglucosamine-N-acetylmuramyl-(pentapeptide)pyrophosphoryl-undecaprenol N-acetylglucosamine transferase (EC 2.4.1.227), encoded by murG [WP_015636928_1].
- Ethanolamine => Acetaldehyde + Ammonium in the cytosol. Ethanolamine ammonia-lyase (EC 4.3.1.7), encoded by (PPRCHA0_RS27815 [WP_011063691_1] and eutC [WP_015637181_1]) or (PPRCHA0_RS27810 [WP_015637180_1] and eutC [WP_015637181_1]).
- ATP [cytosol] + CoA [cytosol] + Decanoate (n-C10:0) [periplasm] + H+ [periplasm] => AMP [cytosol] + Decanoyl-CoA (n-C10:0CoA) [cytosol] + H+ [cytosol] + Diphosphate [cytosol]. Fatty-acid-CoA ligase (decanoate transport via vectoral Co-A coupling), encoded by fadD1 [WP_011062852_1] or fadD2 [WP_011062853_1] or PPRCHA0_RS15335 [WP_015635569_1] or PPRCHA0_RS15875 [WP_015635658_1] or PPRCHA0_RS20575 [WP_015636315_1] or PPRCHA0_RS25975 [WP_015636946_1].
- Decanoyl-CoA (n-C10:0CoA) + H2O => CoA + Decanoate (n-C10:0) + H+ in the cytosol. Fatty-acid-CoA thioesterase (decanoate) (EC 3.1.2.2), encoded by tesB [WP_015637141_1].
- ATP [cytosol] + CoA [cytosol] + Dodecanoate (n-C12:0) [periplasm] + H+ [periplasm] => AMP [cytosol] + Dodecanoyl-CoA (n-C12:0CoA) [cytosol] + H+ [cytosol] + Diphosphate [cytosol]. Fatty-acid-CoA ligase (dodecanoate transport via vectoral Co-A coupling), encoded by fadD1 [WP_011062852_1] or fadD2 [WP_011062853_1] or PPRCHA0_RS15335 [WP_015635569_1] or PPRCHA0_RS15875 [WP_015635658_1] or PPRCHA0_RS20575 [WP_015636315_1] or PPRCHA0_RS25975 [WP_015636946_1].
- Dodecanoyl-CoA (n-C12:0CoA) + H2O => CoA + Dodecanoate (n-C12:0) + H+ in the cytosol. Fatty-acid-CoA thioesterase (dodecanoate) (EC 3.1.2.2), encoded by tesB [WP_015637141_1].
- ATP [cytosol] + CoA [cytosol] + H+ [periplasm] + Tetradecanoate (n-C14:0) [periplasm] => AMP [cytosol] + H+ [cytosol] + Diphosphate [cytosol] + Tetradecanoyl-CoA (n-C14:0CoA) [cytosol]. Fatty-acid-CoA ligase (tetradecanoate transport via vectoral Co-A coupling), encoded by fadD1 [WP_011062852_1] or fadD2 [WP_011062853_1] or PPRCHA0_RS15335 [WP_015635569_1] or PPRCHA0_RS15875 [WP_015635658_1] or PPRCHA0_RS20575 [WP_015636315_1] or PPRCHA0_RS25975 [WP_015636946_1].
- H2O + Tetradecanoyl-CoA (n-C14:0CoA) => CoA + H+ + Tetradecanoate (n-C14:0) in the cytosol. Fatty-acid-CoA thioesterase (tetradecanoate) (EC 3.1.2.2), encoded by PPRCHA0_RS31305 [WP_011064332_1] or tesB [WP_015637141_1].
- ATP [cytosol] + CoA [cytosol] + H+ [periplasm] + Tetradecenoate (n-C14:1) [periplasm] => AMP [cytosol] + H+ [cytosol] + Diphosphate [cytosol] + Tetradecenoyl-CoA (n-C14:1CoA) [cytosol]. Fatty-acid-CoA ligase (tetradecenoate transport via vectoral Co-A coupling), encoded by PPRCHA0_RS15335 [WP_015635569_1] or PPRCHA0_RS20575 [WP_015636315_1] or PPRCHA0_RS25975 [WP_015636946_1].
- H2O + Tetradecenoyl-CoA (n-C14:1CoA) => CoA + H+ + Tetradecenoate (n-C14:1) in the cytosol. Fatty-acid-CoA thioesterase (tetradecenoate), encoded by tesB [WP_015637141_1].
- ATP [cytosol] + CoA [cytosol] + H+ [periplasm] + Hexadecanoate (n-C16:0) [periplasm] => AMP [cytosol] + H+ [cytosol] + Palmitoyl-CoA (n-C16:0CoA) [cytosol] + Diphosphate [cytosol]. Fatty-acid-CoA ligase (hexadecanoate transport via vectoral Co-A coupling), encoded by fadD1 [WP_011062852_1] or fadD2 [WP_011062853_1] or PPRCHA0_RS15335 [WP_015635569_1] or PPRCHA0_RS15875 [WP_015635658_1] or PPRCHA0_RS20575 [WP_015636315_1] or PPRCHA0_RS25975 [WP_015636946_1].
- H2O + Palmitoyl-CoA (n-C16:0CoA) => CoA + H+ + Hexadecanoate (n-C16:0) in the cytosol. Fatty-acid-CoA thioesterase (hexadecanoate) (EC 3.1.2.22), encoded by PPRCHA0_RS31305 [WP_011064332_1] or tesB [WP_015637141_1].
- ATP [cytosol] + CoA [cytosol] + H+ [periplasm] + Hexadecenoate (n-C16:1) [periplasm] => AMP [cytosol] + H+ [cytosol] + Hexadecenoyl-CoA (n-C16:1CoA) [cytosol] + Diphosphate [cytosol]. Fatty-acid-CoA ligase (hexadecenoate transport via vectoral Co-A coupling), encoded by PPRCHA0_RS15335 [WP_015635569_1] or PPRCHA0_RS20575 [WP_015636315_1] or PPRCHA0_RS25975 [WP_015636946_1].
- H2O + Hexadecenoyl-CoA (n-C16:1CoA) => CoA + H+ + Hexadecenoate (n-C16:1) in the cytosol. Fatty-acid-CoA thioesterase (hexadecenoate), encoded by PPRCHA0_RS31305 [WP_011064332_1] or tesB [WP_015637141_1].
- ATP [cytosol] + CoA [cytosol] + H+ [periplasm] + Octadecanoate (n-C18:0) [periplasm] => AMP [cytosol] + H+ [cytosol] + Diphosphate [cytosol] + Stearoyl-CoA (n-C18:0CoA) [cytosol]. Fatty-acid-CoA ligase (octadecanoate transport via vectoral Co-A coupling), encoded by PPRCHA0_RS15335 [WP_015635569_1] or PPRCHA0_RS20575 [WP_015636315_1] or PPRCHA0_RS25975 [WP_015636946_1].
- H2O + Stearoyl-CoA (n-C18:0CoA) => CoA + H+ + Octadecanoate (n-C18:0) in the cytosol. Fatty-acid-CoA thioesterase (octadecanoate) (EC 3.1.2.2), encoded by tesB [WP_015637141_1].
- ATP [cytosol] + CoA [cytosol] + H+ [periplasm] + Octadecenoate (n-C18:1) [periplasm] => AMP [cytosol] + H+ [cytosol] + Octadecenoyl-CoA (n-C18:1CoA) [cytosol] + Diphosphate [cytosol]. Fatty-acid-CoA ligase (octadecenoate transport via vectoral Co-A coupling), encoded by PPRCHA0_RS15335 [WP_015635569_1] or PPRCHA0_RS20575 [WP_015636315_1] or PPRCHA0_RS25975 [WP_015636946_1].
- H2O + Octadecenoyl-CoA (n-C18:1CoA) => CoA + H+ + Octadecenoate (n-C18:1) in the cytosol. Fatty-acid-CoA thioesterase (octadecenoate), encoded by tesB [WP_015637141_1].
- ATP [cytosol] + CoA [cytosol] + H+ [periplasm] + Hexanoate (n-C6:0) [periplasm] => AMP [cytosol] + H+ [cytosol] + Hexanoyl-CoA (n-C6:0CoA) [cytosol] + Diphosphate [cytosol]. Fatty-acid-CoA ligase (hexanoate transport via vectoral Co-A coupling), encoded by fadD1 [WP_011062852_1] or fadD2 [WP_011062853_1] or PPRCHA0_RS15335 [WP_015635569_1] or PPRCHA0_RS15875 [WP_015635658_1] or PPRCHA0_RS20575 [WP_015636315_1] or PPRCHA0_RS25975 [WP_015636946_1].
- H2O + Hexanoyl-CoA (n-C6:0CoA) => CoA + H+ + Hexanoate (n-C6:0) in the cytosol. Fatty-acid-CoA thioesterase (hexanoate), encoded by tesB [WP_015637141_1].
- ATP [cytosol] + CoA [cytosol] + H+ [periplasm] + Octanoate (n-C8:0) [periplasm] => AMP [cytosol] + H+ [cytosol] + Octanoyl-CoA (n-C8:0CoA) [cytosol] + Diphosphate [cytosol]. Fatty-acid-CoA ligase (octanoate transport via vectoral Co-A coupling), encoded by fadD1 [WP_011062852_1] or fadD2 [WP_011062853_1] or PPRCHA0_RS15335 [WP_015635569_1] or PPRCHA0_RS15875 [WP_015635658_1] or PPRCHA0_RS20575 [WP_015636315_1] or PPRCHA0_RS25975 [WP_015636946_1].
- H2O + Octanoyl-CoA (n-C8:0CoA) => CoA + H+ + Octanoate (n-C8:0) in the cytosol. Fatty-acid-CoA thioesterase (octanoate), encoded by tesB [WP_015637141_1].
- Acetyl-CoA + D-Glucosamine 1-phosphate => N-Acetyl-D-glucosamine 1-phosphate + CoA + H+ in the cytosol. Glucosamine-1-phosphate N-acetyltransferase (EC 2.3.1.157), encoded by glmU [WP_015637572_1].
- N-Acetyl-D-glucosamine 1-phosphate + H+ + UTP => Diphosphate + UDP-N-acetyl-D-glucosamine in the cytosol. UDP-N-acetylglucosamine diphosphorylase (EC 2.7.7.23), encoded by glmU [WP_015637572_1].
- Phosphoenolpyruvate + UDP-N-acetyl-D-glucosamine => Phosphate + UDP-N-acetyl-3-O-(1-carboxyvinyl)-D-glucosamine in the cytosol. UDP-N-acetylglucosamine 1-carboxyvinyltransferase (EC 2.5.1.7), encoded by murA [WP_011059281_1].
- H+ + NADPH + UDP-N-acetyl-3-O-(1-carboxyvinyl)-D-glucosamine => NADP+ + UDP-N-acetylmuramate in the cytosol. UDP-N-acetylenolpyruvoylglucosamine reductase (EC 1.3.1.98), encoded by murB [WP_011060106_1].
- L-Alanine + ATP + UDP-N-acetylmuramate => ADP + H+ + Phosphate + UDP-N-acetylmuramoyl-L-alanine in the cytosol. UDP-N-acetylmuramoyl-L-alanine synthetase (EC 6.3.2.8), encoded by murC [WP_011063309_1].
- ATP + D-Glutamate + UDP-N-acetylmuramoyl-L-alanine => ADP + H+ + Phosphate + UDP-N-acetylmuramoyl-L-alanyl-D-glutamate in the cytosol. UDP-N-acetylmuramoyl-L-alanyl-D-glutamate synthetase (EC 6.3.2.9), encoded by murD [WP_015636929_1].
- Meso-2,6-Diaminoheptanedioate + ATP + UDP-N-acetylmuramoyl-L-alanyl-D-glutamate => ADP + H+ + Phosphate + UDP-N-acetylmuramoyl-L-alanyl-D-gamma-glutamyl-meso-2,6-diaminopimelate in the cytosol. UDP-N-acetylmuramoyl-L-alanyl-D-glutamyl-meso-2,6-diaminopimelate synthetase (EC 6.3.2.13), encoded by PPRCHA0_RS25795 [WP_015636931_1].
- DTTP + D-Glucose 1-phosphate + H+ => DTDPglucose + Diphosphate in the cytosol. Glucose-1-phosphate thymidylyltransferase (EC 2.7.7.24), encoded by rfbA [WP_015633785_1] or PPRCHA0_RS10675 [WP_015634879_1].
- DTDPglucose => DTDP-4-dehydro-6-deoxy-D-glucose + H2O in the cytosol. DTDPglucose 4,6-dehydratase (EC 4.2.1.46), encoded by rfbB [WP_015633786_1] or PPRCHA0_RS12420 [WP_015635130_1] or pseB [WP_041752017_1].
- DTDP-4-dehydro-6-deoxy-D-glucose => DTDP-4-dehydro-6-deoxy-L-mannose in the cytosol. DTDP-4-dehydrorhamnose 3,5-epimerase (EC 5.1.3.13), encoded by rfbC [WP_015633784_1].
- DTDP-4-dehydro-6-deoxy-L-mannose + H+ + NADPH => DTDP-L-rhamnose + NADP+ in the cytosol. DTDP-4-dehydrorhamnose reductase (EC 1.1.1.133), encoded by rfbD [WP_015633783_1] or PPRCHA0_RS28040 [WP_036995925_1].
- D-Glucose 1-phosphate + H+ + UTP => Diphosphate + UDPglucose in the cytosol. UTP-glucose-1-phosphate uridylyltransferase (irreversible) (EC 2.7.7.9), encoded by galU [WP_011061681_1].
- H2O + 2 NAD+ + UDPglucose => 3 H+ + 2 NADH + UDP-D-glucuronate in the cytosol. UDPglucose 6-dehydrogenase (EC 1.1.1.22), encoded by PPRCHA0_RS05400 [WP_011059377_1] or PPRCHA0_RS15785 [WP_011061338_1].
- D-Fructose 6-phosphate + L-Glutamine => D-Glucosamine 6-phosphate + L-Glutamate in the cytosol. Glutamine-fructose-6-phosphate transaminase (EC 2.6.1.16), encoded by WP_015634272.1 or glmS [WP_015637571_1].
- D-Glucosamine 1-phosphate <=> D-Glucosamine 6-phosphate in the cytosol. Phosphoglucosamine mutase (EC 5.4.2.10), encoded by glmM [WP_015634118_1] or pgm [WP_015635774_1].
- D-Glutamate <=> L-Glutamate in the cytosol. Glutamate racemase (EC 5.1.1.3), encoded by murI [WP_011063403_1].
- H2O + 1D-myo-Inositol 1-phosphate => Myo-Inositol + Phosphate in the cytosol. Myo-inositol 1-phosphatase (EC 3.1.3.25), encoded by suhB [WP_011063220_1].
- H2O + Undecaprenyl diphosphate => H+ + Phosphate + Undecaprenyl phosphate in the cytosol. Undecaprenyl-diphosphatase, encoded by PPRCHA0_RS16125 [WP_011061401_1] or PPRCHA0_RS29910 [WP_015637396_1].
- Undecaprenyl phosphate + Uridine 5''-diphospho-{beta}-4-deoxy-4-amino-L-arabinose => Undecaprenyl phosphate-4-amino-4-deoxy-L-arabinose + UDP in the cytosol. Undecaprenyl phosphate 4-amino-4-deoxy L-arabinose synthase, encoded by arnC [WP_011061332_1].
- GDP-D-mannose + H2O => GMP + 2 H+ + D-Mannose 1-phosphate in the cytosol. GDP-mannose phyrophosphatase (EC 3.6.1.21), encoded by nudK [WP_015635844_1].
- GDP + H+ + D-Mannose 1-phosphate => GDP-D-mannose + Phosphate in the cytosol. Mannose-1-phosphate guanylyltransferase (GDP) (EC 2.7.7.22), encoded by PPRCHA0_RS05345 [WP_015634232_1] or murU [WP_015637249_1].